Reactions with no subsystem in an organism or community that the file does not name (part 2 of 3)
Subsystem of Pseudomonas_E_iridis_S13_bc10_testmultiplegenomes (TheMEMOLab/SalmonMicrobialGenomeAtlas_SMGA), a genome-scale metabolic model of an organism or community that the file does not name. It holds 346 reactions and 268 genes.

121. quinone reductase (R_rxn08976), EC 1.6.5.2, 1.6.5.3
   H+ + NADH + 2-Demethylmenaquinone 8 → NAD+ + 2-Demethylmenaquinol 8  (cytosol)
   Genes: Pseudomonas_E_iridis_S13_bc10__testmultiplegenomes.RAST.CDS.1094 or Pseudomonas_E_iridis_S13_bc10__testmultiplegenomes.RAST.CDS.5445

122. S adenosylmethione 2 demethylmenaquinone methyltransferase (R_rxn10094)
   S-Adenosyl-L-methionine + 2-Demethylmenaquinone 8 → H+ + S-Adenosyl-L-homocysteine + Menaquinone 8  (cytosol)
   Genes: unknown gene

123. Glycerophosphodiester phosphodiesterase Glycerophosphoserine (R_rxn08668), EC 3.1.4.46
   H2O + Glycerophosphoserine ⇌ H+ + L-Serine + Glycerol 3-phosphate  (cytosol)
   Genes: Pseudomonas_E_iridis_S13_bc10__testmultiplegenomes.RAST.CDS.636

124. Lysophospholipase L1 2 acylglycerophosphotidate n C14 0 periplasm (R_rxn08797), EC 3.1.1.5
   H2O + 1-tetradecanoyl-sn-glycerol 3-phosphate ⇌ H+ + Glycerol 3-phosphate + Tetradecanoate (n-C14:0)  (cytosol)
   Genes: Pseudomonas_E_iridis_S13_bc10__testmultiplegenomes.RAST.CDS.4840 or Pseudomonas_E_iridis_S13_bc10__testmultiplegenomes.RAST.CDS.137

125. Lysophospholipase L2 2 acylglycerophosphotidate n C14 0 (R_rxn08818), EC 3.1.1.5
   H2O + 2-tetradecanoyl-sn-glycerol 3-phosphate ⇌ 2 H+ + Glycerol 3-phosphate + Tetradecanoate (n-C14:0)  (cytosol)
   Genes: Pseudomonas_E_iridis_S13_bc10__testmultiplegenomes.RAST.CDS.4840 or Pseudomonas_E_iridis_S13_bc10__testmultiplegenomes.RAST.CDS.137

126. Lysophospholipase L2 2 acylglycerophosphotidate n C16 0 (R_rxn08820), EC 3.1.1.5
   H2O + 2-hexadecanoyl-sn-glycerol 3-phosphate ⇌ 2 H+ + Glycerol 3-phosphate + Hexadecanoate (n-C16:0)  (cytosol)
   Genes: Pseudomonas_E_iridis_S13_bc10__testmultiplegenomes.RAST.CDS.4840 or Pseudomonas_E_iridis_S13_bc10__testmultiplegenomes.RAST.CDS.137

127. Lysophospholipase L2 2 acylglycerophosphotidate n C16 1 (R_rxn08821), EC 3.1.1.5
   H2O + 2-hexadec-9-enoyl-sn-glycerol 3-phosphate ⇌ 2 H+ + Glycerol 3-phosphate + Hexadecenoate (n-C16:1)  (cytosol)
   Genes: Pseudomonas_E_iridis_S13_bc10__testmultiplegenomes.RAST.CDS.137 or Pseudomonas_E_iridis_S13_bc10__testmultiplegenomes.RAST.CDS.4840

128. Lysophospholipase L2 2 acylglycerophosphotidate n C18 0 (R_rxn08822), EC 3.1.1.5
   H2O + 2-octadecanoyl-sn-glycerol 3-phosphate ⇌ 2 H+ + Glycerol 3-phosphate + Octadecanoate (n-C18:0)  (cytosol)
   Genes: Pseudomonas_E_iridis_S13_bc10__testmultiplegenomes.RAST.CDS.4840 or Pseudomonas_E_iridis_S13_bc10__testmultiplegenomes.RAST.CDS.137

129. Lysophospholipase L2 2 acylglycerophosphotidate n C18 1 (R_rxn08823), EC 3.1.1.5
   H2O + 2-octadec-11-enoyl-sn-glycerol 3-phosphate ⇌ 2 H+ + Glycerol 3-phosphate + Octadecenoate (n-C18:1)  (cytosol)
   Genes: Pseudomonas_E_iridis_S13_bc10__testmultiplegenomes.RAST.CDS.4840 or Pseudomonas_E_iridis_S13_bc10__testmultiplegenomes.RAST.CDS.137

130. Phosphatidylglycerol synthase n C12 0 (R_rxn09108), EC 2.7.8.5
   Glycerol 3-phosphate + CDP-1,2-didodecanoylglycerol ⇌ CMP + Phosphatidylglycerophosphate (didodecanoyl, n-C12:0)  (cytosol)
   Genes: Pseudomonas_E_iridis_S13_bc10__testmultiplegenomes.RAST.CDS.1293

131. phosphatidylglycerol phosphate phosphatase periplasm n C14 0 (R_rxn09101), EC 3.1.3.27
   H2O + Phosphatidylglycerophosphate (didodecanoyl, n-C12:0) → H+ + Phosphate + Phosphatidylglycerol (didodecanoyl, n-C12:0)  (cytosol)
   Genes: Pseudomonas_E_iridis_S13_bc10__testmultiplegenomes.RAST.CDS.5247

132. Phosphatidylglycerol synthase n C14 0 (R_rxn09109), EC 2.7.8.5
   Glycerol 3-phosphate + CDP-1,2-ditetradecanoylglycerol ⇌ CMP + Phosphatidylglycerophosphate (ditetradecanoyl, n-C14:0)  (cytosol)
   Genes: Pseudomonas_E_iridis_S13_bc10__testmultiplegenomes.RAST.CDS.1293

133. phosphatidylglycerol phosphate phosphatase periplasm n C14 0 (R_rxn09102), EC 3.1.3.27
   H2O + Phosphatidylglycerophosphate (ditetradecanoyl, n-C14:0) → H+ + Phosphate + Phosphatidylglycerol (ditetradecanoyl, n-C14:0)  (cytosol)
   Genes: Pseudomonas_E_iridis_S13_bc10__testmultiplegenomes.RAST.CDS.5247

134. Phosphatidylglycerol synthase n C14 1 (R_rxn09110), EC 2.7.8.5
   Glycerol 3-phosphate + CDP-1,2-ditetradec-7-enoylglycerol ⇌ CMP + Phosphatidylglycerophosphate (ditetradec-7-enoyl, n-C14:1)  (cytosol)
   Genes: Pseudomonas_E_iridis_S13_bc10__testmultiplegenomes.RAST.CDS.1293

135. phosphatidylglycerol phosphate phosphatase periplasm n C14 1 (R_rxn09103), EC 3.1.3.27
   H2O + Phosphatidylglycerophosphate (ditetradec-7-enoyl, n-C14:1) → H+ + Phosphate + Phosphatidylglycerol (ditetradec-7-enoyl, n-C14:1)  (cytosol)
   Genes: Pseudomonas_E_iridis_S13_bc10__testmultiplegenomes.RAST.CDS.5247

136. Phosphatidylglycerol synthase n C16 0 (R_rxn09111), EC 2.7.8.5
   Glycerol 3-phosphate + CDP-1,2-dihexadecanoylglycerol ⇌ CMP + Phosphatidylglycerophosphate (dihexadecanoyl, n-C16:0)  (cytosol)
   Genes: Pseudomonas_E_iridis_S13_bc10__testmultiplegenomes.RAST.CDS.1293

137. phosphatidylglycerol phosphate phosphatase periplasm n C16 0 (R_rxn09104), EC 3.1.3.27
   H2O + Phosphatidylglycerophosphate (dihexadecanoyl, n-C16:0) → H+ + Phosphate + Phosphatidylglycerol (dihexadecanoyl, n-C16:0)  (cytosol)
   Genes: Pseudomonas_E_iridis_S13_bc10__testmultiplegenomes.RAST.CDS.5247

138. apolipoprotein N acyltransferase phosphatidylglycerol periplasm (R_rxn08120)
   Phosphatidylglycerol (dihexadecanoyl, n-C16:0) + alipp ⇌ H+ + 2-Acyl-sn-glycero-3-phosphoglycerol (n-C16:0) + lipp  (cytosol)
   Genes: Pseudomonas_E_iridis_S13_bc10__testmultiplegenomes.RAST.CDS.5310

139. 2 acyl glycerophospho glycerol acyltransferase n C16 0 (R_rxn07963), EC 2.3.1.40
   ATP + Hexadecanoate (n-C16:0) + 2-Acyl-sn-glycero-3-phosphoglycerol (n-C16:0) → H+ + Diphosphate + AMP + Phosphatidylglycerol (dihexadecanoyl, n-C16:0)  (cytosol)
   Genes: Pseudomonas_E_iridis_S13_bc10__testmultiplegenomes.RAST.CDS.2781

140. Lysophospholipase L2 2 acylglycerophosphoglycerol n C16 0 (R_rxn08848), EC 3.1.1.5
   H2O + 2-Acyl-sn-glycero-3-phosphoglycerol (n-C16:0) ⇌ H+ + Hexadecanoate (n-C16:0) + Glycerophosphoglycerol  (cytosol)
   Genes: Pseudomonas_E_iridis_S13_bc10__testmultiplegenomes.RAST.CDS.137 or Pseudomonas_E_iridis_S13_bc10__testmultiplegenomes.RAST.CDS.4840

141. Lysophospholipase L1 2 acylglycerophosphoglycerol n C14 0 periplasm (R_rxn08811), EC 3.1.1.5
   H2O + 1-Acyl-sn-glycero-3-phosphoglycerol (n-C14:0) ⇌ H+ + Tetradecanoate (n-C14:0) + Glycerophosphoglycerol  (cytosol)
   Genes: Pseudomonas_E_iridis_S13_bc10__testmultiplegenomes.RAST.CDS.4840 or Pseudomonas_E_iridis_S13_bc10__testmultiplegenomes.RAST.CDS.137

142. Lysophospholipase L1 2 acylglycerophosphoglycerol n C14 1 periplasm (R_rxn08812), EC 3.1.1.5
   H2O + 1-Acyl-sn-glycero-3-phosphoglycerol (n-C14:1) ⇌ H+ + Tetradecenoate (n-C14:1) + Glycerophosphoglycerol  (cytosol)
   Genes: Pseudomonas_E_iridis_S13_bc10__testmultiplegenomes.RAST.CDS.4840 or Pseudomonas_E_iridis_S13_bc10__testmultiplegenomes.RAST.CDS.137

143. Lysophospholipase L1 2 acylglycerophosphoglycerol n C16 0 periplasm (R_rxn08813), EC 3.1.1.5
   H2O + 1-Acyl-sn-glycero-3-phosphoglycerol (n-C16:0) ⇌ H+ + Hexadecanoate (n-C16:0) + Glycerophosphoglycerol  (cytosol)
   Genes: Pseudomonas_E_iridis_S13_bc10__testmultiplegenomes.RAST.CDS.4840 or Pseudomonas_E_iridis_S13_bc10__testmultiplegenomes.RAST.CDS.137

144. Lysophospholipase L1 2 acylglycerophosphoglycerol n C16 1 periplasm (R_rxn08814), EC 3.1.1.5
   H2O + 1-Acyl-sn-glycero-3-phosphoglycerol (n-C16:1) ⇌ H+ + Hexadecenoate (n-C16:1) + Glycerophosphoglycerol  (cytosol)
   Genes: Pseudomonas_E_iridis_S13_bc10__testmultiplegenomes.RAST.CDS.137 or Pseudomonas_E_iridis_S13_bc10__testmultiplegenomes.RAST.CDS.4840

145. Lysophospholipase L1 2 acylglycerophosphoglycerol n C18 0 periplasm (R_rxn08815), EC 3.1.1.5
   H2O + 1-Acyl-sn-glycero-3-phosphoglycerol (n-C18:0) ⇌ H+ + Octadecanoate (n-C18:0) + Glycerophosphoglycerol  (cytosol)
   Genes: Pseudomonas_E_iridis_S13_bc10__testmultiplegenomes.RAST.CDS.137 or Pseudomonas_E_iridis_S13_bc10__testmultiplegenomes.RAST.CDS.4840

146. Lysophospholipase L1 2 acylglycerophosphoglycerol n C18 1 periplasm (R_rxn08816), EC 3.1.1.5
   H2O + 1-Acyl-sn-glycero-3-phosphoglycerol (n-C18:1) ⇌ H+ + Octadecenoate (n-C18:1) + Glycerophosphoglycerol  (cytosol)
   Genes: Pseudomonas_E_iridis_S13_bc10__testmultiplegenomes.RAST.CDS.4840 or Pseudomonas_E_iridis_S13_bc10__testmultiplegenomes.RAST.CDS.137

147. Lysophospholipase L2 2 acylglycerophosphoglycerol n C14 0 (R_rxn08846), EC 3.1.1.5
   H2O + 2-Acyl-sn-glycero-3-phosphoglycerol (n-C14:0) ⇌ H+ + Tetradecanoate (n-C14:0) + Glycerophosphoglycerol  (cytosol)
   Genes: Pseudomonas_E_iridis_S13_bc10__testmultiplegenomes.RAST.CDS.137 or Pseudomonas_E_iridis_S13_bc10__testmultiplegenomes.RAST.CDS.4840

148. Lysophospholipase L2 2 acylglycerophosphoglycerol n C16 1 (R_rxn08849), EC 3.1.1.5
   H2O + 2-Acyl-sn-glycero-3-phosphoglycerol (n-C16:1) ⇌ H+ + Hexadecenoate (n-C16:1) + Glycerophosphoglycerol  (cytosol)
   Genes: Pseudomonas_E_iridis_S13_bc10__testmultiplegenomes.RAST.CDS.4840 or Pseudomonas_E_iridis_S13_bc10__testmultiplegenomes.RAST.CDS.137

149. Lysophospholipase L2 2 acylglycerophosphoglycerol n C18 0 (R_rxn08850), EC 3.1.1.5
   H2O + 2-Acyl-sn-glycero-3-phosphoglycerol (n-C18:0) ⇌ H+ + Octadecanoate (n-C18:0) + Glycerophosphoglycerol  (cytosol)
   Genes: Pseudomonas_E_iridis_S13_bc10__testmultiplegenomes.RAST.CDS.137 or Pseudomonas_E_iridis_S13_bc10__testmultiplegenomes.RAST.CDS.4840

150. Lysophospholipase L2 2 acylglycerophosphoglycerol n C18 1 (R_rxn08851), EC 3.1.1.5
   H2O + 2-Acyl-sn-glycero-3-phosphoglycerol (n-C18:1) ⇌ H+ + Octadecenoate (n-C18:1) + Glycerophosphoglycerol  (cytosol)
   Genes: Pseudomonas_E_iridis_S13_bc10__testmultiplegenomes.RAST.CDS.137 or Pseudomonas_E_iridis_S13_bc10__testmultiplegenomes.RAST.CDS.4840

151. 2 acyl glycerophospho ethanolamine acyltransferase n C18 1 (R_rxn07952), EC 2.3.1.40
   ATP + Octadecenoate (n-C18:1) + 2-Acyl-sn-glycero-3-phosphoethanolamine (n-C18:1) → H+ + Diphosphate + AMP + Phosphatidylethanolamine (dioctadec-11-enoyl, n-C18:1)  (cytosol)
   Genes: Pseudomonas_E_iridis_S13_bc10__testmultiplegenomes.RAST.CDS.2781

152. 2 acyl glycerophospho glycerol acyltransferase n C18 1 (R_rxn07966), EC 2.3.1.40
   ATP + Octadecenoate (n-C18:1) + 2-Acyl-sn-glycero-3-phosphoglycerol (n-C18:1) → H+ + Diphosphate + AMP + Phosphatidylglycerol (dioctadec-11-enoyl, n-C18:1)  (cytosol)
   Genes: Pseudomonas_E_iridis_S13_bc10__testmultiplegenomes.RAST.CDS.2781

153. Lysophospholipase L2 2 acylglycerophosphoethanolamine n C18 1 (R_rxn08844), EC 3.1.1.5
   H2O + 2-Acyl-sn-glycero-3-phosphoethanolamine (n-C18:1) ⇌ H+ + Sn-Glycero-3-phosphoethanolamine + Octadecenoate (n-C18:1)  (cytosol)
   Genes: Pseudomonas_E_iridis_S13_bc10__testmultiplegenomes.RAST.CDS.137 or Pseudomonas_E_iridis_S13_bc10__testmultiplegenomes.RAST.CDS.4840

154. Lysophospholipase L1 2 acylglycerophosphoethanolamine n C14 0 periplasm (R_rxn08804), EC 3.1.1.5
   H2O + 1-Acyl-sn-glycero-3-phosphoethanolamine (n-C14:0) ⇌ H+ + Sn-Glycero-3-phosphoethanolamine + Tetradecanoate (n-C14:0)  (cytosol)
   Genes: Pseudomonas_E_iridis_S13_bc10__testmultiplegenomes.RAST.CDS.4840 or Pseudomonas_E_iridis_S13_bc10__testmultiplegenomes.RAST.CDS.137

155. Lysophospholipase L1 2 acylglycerophosphoethanolamine n C14 1 periplasm (R_rxn08805), EC 3.1.1.5
   H2O + 1-Acyl-sn-glycero-3-phosphoethanolamine (n-C14:1) ⇌ H+ + Sn-Glycero-3-phosphoethanolamine + Tetradecenoate (n-C14:1)  (cytosol)
   Genes: Pseudomonas_E_iridis_S13_bc10__testmultiplegenomes.RAST.CDS.137 or Pseudomonas_E_iridis_S13_bc10__testmultiplegenomes.RAST.CDS.4840

156. Lysophospholipase L1 2 acylglycerophosphoethanolamine n C16 0 periplasm (R_rxn08806), EC 3.1.1.5
   H2O + 1-Acyl-sn-glycero-3-phosphoethanolamine (n-C16:0) ⇌ H+ + Hexadecanoate (n-C16:0) + Sn-Glycero-3-phosphoethanolamine  (cytosol)
   Genes: Pseudomonas_E_iridis_S13_bc10__testmultiplegenomes.RAST.CDS.4840 or Pseudomonas_E_iridis_S13_bc10__testmultiplegenomes.RAST.CDS.137

157. Lysophospholipase L1 2 acylglycerophosphoethanolamine n C16 1 periplasm (R_rxn08807), EC 3.1.1.5
   H2O + 1-Acyl-sn-glycero-3-phosphoethanolamine (n-C16:1) ⇌ H+ + Sn-Glycero-3-phosphoethanolamine + Hexadecenoate (n-C16:1)  (cytosol)
   Genes: Pseudomonas_E_iridis_S13_bc10__testmultiplegenomes.RAST.CDS.4840 or Pseudomonas_E_iridis_S13_bc10__testmultiplegenomes.RAST.CDS.137

158. Lysophospholipase L2 2 acylglycerophosphoethanolamine n C14 0 (R_rxn08839), EC 3.1.1.5
   H2O + 2-Acyl-sn-glycero-3-phosphoethanolamine (n-C14:0) ⇌ H+ + Sn-Glycero-3-phosphoethanolamine + Tetradecanoate (n-C14:0)  (cytosol)
   Genes: Pseudomonas_E_iridis_S13_bc10__testmultiplegenomes.RAST.CDS.4840 or Pseudomonas_E_iridis_S13_bc10__testmultiplegenomes.RAST.CDS.137

159. Lysophospholipase L2 2 acylglycerophosphoethanolamine n C16 0 (R_rxn08841), EC 3.1.1.5
   H2O + 2-Acyl-sn-glycero-3-phosphoethanolamine (n-C16:0) ⇌ H+ + Hexadecanoate (n-C16:0) + Sn-Glycero-3-phosphoethanolamine  (cytosol)
   Genes: Pseudomonas_E_iridis_S13_bc10__testmultiplegenomes.RAST.CDS.137 or Pseudomonas_E_iridis_S13_bc10__testmultiplegenomes.RAST.CDS.4840

160. Lysophospholipase L2 2 acylglycerophosphoethanolamine n C16 1 (R_rxn08842), EC 3.1.1.5
   H2O + 2-Acyl-sn-glycero-3-phosphoethanolamine (n-C16:1) ⇌ H+ + Sn-Glycero-3-phosphoethanolamine + Hexadecenoate (n-C16:1)  (cytosol)
   Genes: Pseudomonas_E_iridis_S13_bc10__testmultiplegenomes.RAST.CDS.4840 or Pseudomonas_E_iridis_S13_bc10__testmultiplegenomes.RAST.CDS.137

161. Lysophospholipase L2 2 acylglycerophosphoethanolamine n C18 0 (R_rxn08843), EC 3.1.1.5
   H2O + 2-Acyl-sn-glycero-3-phosphoethanolamine (n-C18:0) ⇌ H+ + Sn-Glycero-3-phosphoethanolamine + Octadecanoate (n-C18:0)  (cytosol)
   Genes: Pseudomonas_E_iridis_S13_bc10__testmultiplegenomes.RAST.CDS.4840 or Pseudomonas_E_iridis_S13_bc10__testmultiplegenomes.RAST.CDS.137

162. 2 acyl glycerophospho ethanolamine acyltransferase n C18 0 (R_rxn07951), EC 2.3.1.40
   ATP + Octadecanoate (n-C18:0) + 2-Acyl-sn-glycero-3-phosphoethanolamine (n-C18:0) → H+ + Diphosphate + AMP + Phosphatidylethanolamine (dioctadecanoyl, n-C18:0)  (cytosol)
   Genes: Pseudomonas_E_iridis_S13_bc10__testmultiplegenomes.RAST.CDS.2781

163. 2 acyl glycerophospho glycerol acyltransferase n C18 0 (R_rxn07965), EC 2.3.1.40
   ATP + Octadecanoate (n-C18:0) + 2-Acyl-sn-glycero-3-phosphoglycerol (n-C18:0) → H+ + Diphosphate + AMP + Phosphatidylglycerol (dioctadecanoyl, n-C18:0)  (cytosol)
   Genes: Pseudomonas_E_iridis_S13_bc10__testmultiplegenomes.RAST.CDS.2781

164. stearoyl cardiolipin synthase (R_rxn10336)
   2 Phosphatidylglycerol (dioctadecanoyl, n-C18:0) → Glycerol + Cardiolipin (tetraoctadecanoyl, n-C18:0)  (cytosol)
   Genes: unknown gene

165. Phospholipase A1 phosphatidate n C18 0 periplasm (R_rxn09128), EC 3.1.1.32
   H+ + Octadecanoate (n-C18:0) + 2-octadecanoyl-sn-glycerol 3-phosphate → H2O + 1,2-dioctadecanoyl-sn-glycerol 3-phosphate  (cytosol)
   Genes: unknown gene

166. CDP diacylglycerol synthetase n C18 0 (R_rxn08311), EC 2.7.7.41
   CTP + 1,2-dioctadecanoyl-sn-glycerol 3-phosphate → H+ + Diphosphate + CDP-1,2-dioctadecanoylglycerol  (cytosol)
   Genes: Pseudomonas_E_iridis_S13_bc10__testmultiplegenomes.RAST.CDS.3332

167. Phosphatidylglycerol synthase n C18 0 (R_rxn09113), EC 2.7.8.5
   Glycerol 3-phosphate + CDP-1,2-dioctadecanoylglycerol ⇌ CMP + Phosphatidylglycerophosphate (dioctadecanoyl, n-C18:0)  (cytosol)
   Genes: Pseudomonas_E_iridis_S13_bc10__testmultiplegenomes.RAST.CDS.1293

168. phosphatidylglycerol phosphate phosphatase periplasm n C18 0 (R_rxn09106), EC 3.1.3.27
   H2O + Phosphatidylglycerophosphate (dioctadecanoyl, n-C18:0) → H+ + Phosphate + Phosphatidylglycerol (dioctadecanoyl, n-C18:0)  (cytosol)
   Genes: Pseudomonas_E_iridis_S13_bc10__testmultiplegenomes.RAST.CDS.5247

169. Phosphatidylserine syntase n C18 0 (R_rxn09210), EC 2.7.8.8
   L-Serine + CDP-1,2-dioctadecanoylglycerol → 2 H+ + CMP + Phosphatidylserine (dioctadecanoyl, n-C18:0)  (cytosol)
   Genes: Pseudomonas_E_iridis_S13_bc10__testmultiplegenomes.RAST.CDS.5496 or Pseudomonas_E_iridis_S13_bc10__testmultiplegenomes.RAST.CDS.1553

170. Phosphatidylserine decarboxylase n C18 0 (R_rxn09202), EC 4.1.1.65
   2 H+ + Phosphatidylserine (dioctadecanoyl, n-C18:0) → CO2 + Phosphatidylethanolamine (dioctadecanoyl, n-C18:0)  (cytosol)
   Genes: Pseudomonas_E_iridis_S13_bc10__testmultiplegenomes.RAST.CDS.3954

171. 2 acyl glycerophospho glycerol acyltransferase n C16 1 (R_rxn07964), EC 2.3.1.40
   ATP + Hexadecenoate (n-C16:1) + 2-Acyl-sn-glycero-3-phosphoglycerol (n-C16:1) → H+ + Diphosphate + AMP + Phosphatidylglycerol (dihexadec-9-enoyl, n-C16:1)  (cytosol)
   Genes: Pseudomonas_E_iridis_S13_bc10__testmultiplegenomes.RAST.CDS.2781

172. fatty acid CoA ligase hexadecenoate peroxisomal (R_rxn09450)
   ATP + CoA + Hexadecenoate (n-C16:1) → Diphosphate + AMP + Hexadecenoyl-CoA (n-C16:1CoA)  (cytosol)
   Genes: Pseudomonas_E_iridis_S13_bc10__testmultiplegenomes.RAST.CDS.1607 or Pseudomonas_E_iridis_S13_bc10__testmultiplegenomes.RAST.CDS.1036 or Pseudomonas_E_iridis_S13_bc10__testmultiplegenomes.RAST.CDS.139 or Pseudomonas_E_iridis_S13_bc10__testmultiplegenomes.RAST.CDS.281 or Pseudomonas_E_iridis_S13_bc10__testmultiplegenomes.RAST.CDS.138

173. 2 acyl glycerophospho ethanolamine acyltransferase n C16 0 (R_rxn07949), EC 2.3.1.40
   ATP + Hexadecanoate (n-C16:0) + 2-Acyl-sn-glycero-3-phosphoethanolamine (n-C16:0) → H+ + Diphosphate + AMP + Phosphatidylethanolamine (dihexadecanoyl, n-C16:0)  (cytosol)
   Genes: Pseudomonas_E_iridis_S13_bc10__testmultiplegenomes.RAST.CDS.2781

174. apolipoprotein N acyltransferase phosphatidylethanolamine periplasm (R_rxn08119)
   Phosphatidylethanolamine (dihexadecanoyl, n-C16:0) + alipp ⇌ H+ + 2-Acyl-sn-glycero-3-phosphoethanolamine (n-C16:0) + lipp  (cytosol)
   Genes: Pseudomonas_E_iridis_S13_bc10__testmultiplegenomes.RAST.CDS.5310

175. 2 acyl glycerophospho ethanolamine acyltransferase n C14 1 (R_rxn07948), EC 2.3.1.40
   ATP + Tetradecenoate (n-C14:1) + 2-Acyl-sn-glycero-3-phosphoethanolamine (n-C14:1) → H+ + Diphosphate + AMP + Phosphatidylethanolamine (ditetradec-7-enoyl, n-C14:1)  (cytosol)
   Genes: Pseudomonas_E_iridis_S13_bc10__testmultiplegenomes.RAST.CDS.2781

176. fatty acid CoA ligase octadecenoate (R_rxn09448)
   ATP + CoA + Octadecenoate (n-C18:1) → Diphosphate + AMP + Octadecenoyl-CoA (n-C18:1CoA)  (cytosol)
   Genes: Pseudomonas_E_iridis_S13_bc10__testmultiplegenomes.RAST.CDS.139 or Pseudomonas_E_iridis_S13_bc10__testmultiplegenomes.RAST.CDS.281 or Pseudomonas_E_iridis_S13_bc10__testmultiplegenomes.RAST.CDS.1607 or Pseudomonas_E_iridis_S13_bc10__testmultiplegenomes.RAST.CDS.1036 or Pseudomonas_E_iridis_S13_bc10__testmultiplegenomes.RAST.CDS.138

177. Phosphatidylglycerol synthase n C16 1 (R_rxn09112), EC 2.7.8.5
   Glycerol 3-phosphate + CDP-1,2-dihexadec-9-enoylglycerol ⇌ CMP + Phosphatidylglycerophosphate (dihexadec-9-enoyl, n-C16:1)  (cytosol)
   Genes: Pseudomonas_E_iridis_S13_bc10__testmultiplegenomes.RAST.CDS.1293

178. phosphatidylglycerol phosphate phosphatase periplasm n C16 1 (R_rxn09105), EC 3.1.3.27
   H2O + Phosphatidylglycerophosphate (dihexadec-9-enoyl, n-C16:1) → H+ + Phosphate + Phosphatidylglycerol (dihexadec-9-enoyl, n-C16:1)  (cytosol)
   Genes: Pseudomonas_E_iridis_S13_bc10__testmultiplegenomes.RAST.CDS.5247

179. glycerol 3 phosphate acyl coa acyltransferase 16 0 (R_rxn10202), EC 2.3.1.15
   H+ + Glycerol 3-phosphate + Palmitoyl-CoA (n-C16:0CoA) → CoA + 1-hexadecanoyl-sn-glycerol 3-phosphate  (cytosol)
   Genes: Pseudomonas_E_iridis_S13_bc10__testmultiplegenomes.RAST.CDS.3355

180. myristoyl glycerol 3 phosphate O acyltransferase (R_rxn10203), EC 2.3.1.15
   Glycerol 3-phosphate + Tetradecanoyl-CoA (n-C14:0CoA) → CoA + 1-tetradecanoyl-sn-glycerol 3-phosphate  (cytosol)
   Genes: Pseudomonas_E_iridis_S13_bc10__testmultiplegenomes.RAST.CDS.3355

181. isoheptadecanoyl CDPdiacylglycerol sn glycerol 3 phosphate 3 phosphatidyltransferase (R_rxn10259), EC 2.7.8.5
   Glycerol 3-phosphate + cdpdihpdecg ⇌ CMP + pgpi17  (cytosol)
   Genes: Pseudomonas_E_iridis_S13_bc10__testmultiplegenomes.RAST.CDS.1293

182. isoheptadecanoyl Phosphatidylglycerophosphate phosphohydrolase (R_rxn10265), EC 3.1.3.27
   H2O + pgpi17 → H+ + Phosphate + pgi17  (cytosol)
   Genes: Pseudomonas_E_iridis_S13_bc10__testmultiplegenomes.RAST.CDS.5247

183. anteisoheptadecanoyl CDPdiacylglycerol sn glycerol 3 phosphate 3 phosphatidyltransferase (R_rxn10260), EC 2.7.8.5
   Glycerol 3-phosphate + cdpdaihpdecg ⇌ CMP + pgpai17  (cytosol)
   Genes: Pseudomonas_E_iridis_S13_bc10__testmultiplegenomes.RAST.CDS.1293

184. anteisoheptadecanoyl Phosphatidylglycerophosphate phosphohydrolase (R_rxn10266), EC 3.1.3.27
   H2O + pgpai17 → H+ + Phosphate + pgai17  (cytosol)
   Genes: Pseudomonas_E_iridis_S13_bc10__testmultiplegenomes.RAST.CDS.5247

185. isotetradecanoyl CDPdiacylglycerol sn glycerol 3 phosphate 3 phosphatidyltransferase (R_rxn10261), EC 2.7.8.5
   Glycerol 3-phosphate + cdpditdecg ⇌ CMP + pgpi14  (cytosol)
   Genes: Pseudomonas_E_iridis_S13_bc10__testmultiplegenomes.RAST.CDS.1293

186. isotetradecanoyl Phosphatidylglycerophosphate phosphohydrolase (R_rxn10267), EC 3.1.3.27
   H2O + pgpi14 → H+ + Phosphate + pgi14  (cytosol)
   Genes: Pseudomonas_E_iridis_S13_bc10__testmultiplegenomes.RAST.CDS.5247

187. isopentadecanoyl CDPdiacylglycerol sn glycerol 3 phosphate 3 phosphatidyltransferase (R_rxn10262), EC 2.7.8.5
   Glycerol 3-phosphate + cdpdipdecg ⇌ CMP + pgpi15  (cytosol)
   Genes: Pseudomonas_E_iridis_S13_bc10__testmultiplegenomes.RAST.CDS.1293

188. isopentadecanoyl Phosphatidylglycerophosphate phosphohydrolase (R_rxn10268), EC 3.1.3.27
   H2O + pgpi15 → H+ + Phosphate + pgi15  (cytosol)
   Genes: Pseudomonas_E_iridis_S13_bc10__testmultiplegenomes.RAST.CDS.5247

189. anteisopentadecanoyl CDPdiacylglycerol sn glycerol 3 phosphate 3 phosphatidyltransferase (R_rxn10263), EC 2.7.8.5
   Glycerol 3-phosphate + cdpdaipdecg ⇌ CMP + pgpai15  (cytosol)
   Genes: Pseudomonas_E_iridis_S13_bc10__testmultiplegenomes.RAST.CDS.1293

190. anteisopentadecanoyl Phosphatidylglycerophosphate phosphohydrolase (R_rxn10269), EC 3.1.3.27
   H2O + pgpai15 → H+ + Phosphate + pgai15  (cytosol)
   Genes: Pseudomonas_E_iridis_S13_bc10__testmultiplegenomes.RAST.CDS.5247

191. isohexadecanoyl CDPdiacylglycerol sn glycerol 3 phosphate 3 phosphatidyltransferase (R_rxn10264), EC 2.7.8.5
   Glycerol 3-phosphate + cdpdihdecg ⇌ CMP + pgpi16  (cytosol)
   Genes: Pseudomonas_E_iridis_S13_bc10__testmultiplegenomes.RAST.CDS.1293

192. isohexadecanoyl Phosphatidylglycerophosphate phosphohydrolase (R_rxn10270), EC 3.1.3.27
   H2O + pgpi16 → H+ + Phosphate + pgi16  (cytosol)
   Genes: Pseudomonas_E_iridis_S13_bc10__testmultiplegenomes.RAST.CDS.5247

193. L Serine hydro lyase adding homocysteine (R_rxn00953), EC 4.2.1.22
   L-Homocysteine + L-Serine ⇌ H2O + L-Cystathionine  (cytosol)
   Genes: Pseudomonas_E_iridis_S13_bc10__testmultiplegenomes.RAST.CDS.1124 or Pseudomonas_E_iridis_S13_bc10__testmultiplegenomes.RAST.CDS.5351

194. Cystathionine L homocysteine lyase deaminating (R_rxn00950), EC 4.4.1.8
   H2O + L-Cystathionine → Ammonium + Pyruvate + L-Homocysteine  (cytosol)
   Genes: Pseudomonas_E_iridis_S13_bc10__testmultiplegenomes.RAST.CDS.1718

195. CTP pyruvate 2 O phosphotransferase (R_rxn00411), EC 2.7.1.40
   Pyruvate + CTP → H+ + Phosphoenolpyruvate + CDP  (cytosol)
   Genes: Pseudomonas_E_iridis_S13_bc10__testmultiplegenomes.RAST.CDS.29 or Pseudomonas_E_iridis_S13_bc10__testmultiplegenomes.RAST.CDS.2857

196. UTP pyruvate 2 O phosphotransferase (R_rxn00460), EC 2.7.1.40
   Pyruvate + UTP → H+ + UDP + Phosphoenolpyruvate  (cytosol)
   Genes: Pseudomonas_E_iridis_S13_bc10__testmultiplegenomes.RAST.CDS.29 or Pseudomonas_E_iridis_S13_bc10__testmultiplegenomes.RAST.CDS.2857

197. Phosphatidylserine syntase n C12 0 (R_rxn09205), EC 2.7.8.8
   L-Serine + CDP-1,2-didodecanoylglycerol → 2 H+ + CMP + Phosphatidylserine (didodecanoyl, n-C12:0)  (cytosol)
   Genes: Pseudomonas_E_iridis_S13_bc10__testmultiplegenomes.RAST.CDS.1553 or Pseudomonas_E_iridis_S13_bc10__testmultiplegenomes.RAST.CDS.5496

198. Phosphatidylserine decarboxylase n C12 0 (R_rxn09197), EC 4.1.1.65
   2 H+ + Phosphatidylserine (didodecanoyl, n-C12:0) → CO2 + Phosphatidylethanolamine (didodecanoyl, n-C12:0)  (cytosol)
   Genes: Pseudomonas_E_iridis_S13_bc10__testmultiplegenomes.RAST.CDS.3954

199. Phosphatidylserine syntase n C14 0 (R_rxn09206), EC 2.7.8.8
   L-Serine + CDP-1,2-ditetradecanoylglycerol → 2 H+ + CMP + Phosphatidylserine (ditetradecanoyl, n-C14:0)  (cytosol)
   Genes: Pseudomonas_E_iridis_S13_bc10__testmultiplegenomes.RAST.CDS.1553 or Pseudomonas_E_iridis_S13_bc10__testmultiplegenomes.RAST.CDS.5496

200. Phosphatidylserine decarboxylase n C14 0 (R_rxn09198), EC 4.1.1.65
   2 H+ + Phosphatidylserine (ditetradecanoyl, n-C14:0) → CO2 + Phosphatidylethanolamine (ditetradecanoyl, n-C14:0)  (cytosol)
   Genes: Pseudomonas_E_iridis_S13_bc10__testmultiplegenomes.RAST.CDS.3954

201. Phosphatidylserine syntase n C14 1 (R_rxn09207), EC 2.7.8.8
   L-Serine + CDP-1,2-ditetradec-7-enoylglycerol → 2 H+ + CMP + Phosphatidylserine (ditetradec-7-enoyl, n-C14:1)  (cytosol)
   Genes: Pseudomonas_E_iridis_S13_bc10__testmultiplegenomes.RAST.CDS.1553 or Pseudomonas_E_iridis_S13_bc10__testmultiplegenomes.RAST.CDS.5496

202. Phosphatidylserine decarboxylase n C14 1 (R_rxn09199), EC 4.1.1.65
   2 H+ + Phosphatidylserine (ditetradec-7-enoyl, n-C14:1) → CO2 + Phosphatidylethanolamine (ditetradec-7-enoyl, n-C14:1)  (cytosol)
   Genes: Pseudomonas_E_iridis_S13_bc10__testmultiplegenomes.RAST.CDS.3954

203. Phosphatidylserine syntase n C16 0 (R_rxn09208), EC 2.7.8.8
   L-Serine + CDP-1,2-dihexadecanoylglycerol → 2 H+ + CMP + Phosphatidylserine (dihexadecanoyl, n-C16:0)  (cytosol)
   Genes: Pseudomonas_E_iridis_S13_bc10__testmultiplegenomes.RAST.CDS.5496 or Pseudomonas_E_iridis_S13_bc10__testmultiplegenomes.RAST.CDS.1553

204. Phosphatidylserine decarboxylase n C16 0 (R_rxn09200), EC 4.1.1.65
   2 H+ + Phosphatidylserine (dihexadecanoyl, n-C16:0) → CO2 + Phosphatidylethanolamine (dihexadecanoyl, n-C16:0)  (cytosol)
   Genes: Pseudomonas_E_iridis_S13_bc10__testmultiplegenomes.RAST.CDS.3954

205. Phosphatidylserine syntase n C16 1 (R_rxn09209), EC 2.7.8.8
   L-Serine + CDP-1,2-dihexadec-9-enoylglycerol → 2 H+ + CMP + Phosphatidylserine (dihexadec-9-enoyl, n-C16:1)  (cytosol)
   Genes: Pseudomonas_E_iridis_S13_bc10__testmultiplegenomes.RAST.CDS.5496 or Pseudomonas_E_iridis_S13_bc10__testmultiplegenomes.RAST.CDS.1553

206. Phosphatidylserine decarboxylase n C16 1 (R_rxn09201), EC 4.1.1.65
   2 H+ + Phosphatidylserine (dihexadec-9-enoyl, n-C16:1) → CO2 + Phosphatidylethanolamine (dihexadec-9enoyl, n-C16:1)  (cytosol)
   Genes: Pseudomonas_E_iridis_S13_bc10__testmultiplegenomes.RAST.CDS.3954

207. isoheptadecanoyl CDPdiacylglycerol serine O phosphatidyltransferase (R_rxn10226), EC 2.7.8.8
   L-Serine + cdpdihpdecg → 2 H+ + CMP + psi17  (cytosol)
   Genes: Pseudomonas_E_iridis_S13_bc10__testmultiplegenomes.RAST.CDS.5496 or Pseudomonas_E_iridis_S13_bc10__testmultiplegenomes.RAST.CDS.1553

208. isoheptadecanoyl phosphatidylserine decarboxylase (R_rxn10232), EC 4.1.1.65
   2 H+ + psi17 → CO2 + pei17  (cytosol)
   Genes: Pseudomonas_E_iridis_S13_bc10__testmultiplegenomes.RAST.CDS.3954

209. anteisoheptadecanoyl CDPdiacylglycerol serine O phosphatidyltransferase (R_rxn10227), EC 2.7.8.8
   L-Serine + cdpdaihpdecg → 2 H+ + CMP + psai17  (cytosol)
   Genes: Pseudomonas_E_iridis_S13_bc10__testmultiplegenomes.RAST.CDS.5496 or Pseudomonas_E_iridis_S13_bc10__testmultiplegenomes.RAST.CDS.1553

210. anteisoheptadecanoyl phosphatidylserine decarboxylase (R_rxn10233), EC 4.1.1.65
   2 H+ + psai17 → CO2 + peai17  (cytosol)
   Genes: Pseudomonas_E_iridis_S13_bc10__testmultiplegenomes.RAST.CDS.3954

211. isotetradecanoyl CDPdiacylglycerol serine O phosphatidyltransferase (R_rxn10228), EC 2.7.8.8
   L-Serine + cdpditdecg → 2 H+ + CMP + psi14  (cytosol)
   Genes: Pseudomonas_E_iridis_S13_bc10__testmultiplegenomes.RAST.CDS.1553 or Pseudomonas_E_iridis_S13_bc10__testmultiplegenomes.RAST.CDS.5496

212. isotetradecanoyl phosphatidylserine decarboxylase (R_rxn10234), EC 4.1.1.65
   2 H+ + psi14 → CO2 + pei14  (cytosol)
   Genes: Pseudomonas_E_iridis_S13_bc10__testmultiplegenomes.RAST.CDS.3954

213. isopentadecanoyl CDPdiacylglycerol serine O phosphatidyltransferase (R_rxn10229), EC 2.7.8.8
   L-Serine + cdpdipdecg → 2 H+ + CMP + psi15  (cytosol)
   Genes: Pseudomonas_E_iridis_S13_bc10__testmultiplegenomes.RAST.CDS.1553 or Pseudomonas_E_iridis_S13_bc10__testmultiplegenomes.RAST.CDS.5496

214. isopentadecanoyl phosphatidylserine decarboxylase (R_rxn10235), EC 4.1.1.65
   2 H+ + psi15 → CO2 + pei15  (cytosol)
   Genes: Pseudomonas_E_iridis_S13_bc10__testmultiplegenomes.RAST.CDS.3954

215. anteisopentadecanoyl CDPdiacylglycerol serine O phosphatidyltransferase (R_rxn10230), EC 2.7.8.8
   L-Serine + cdpdaipdecg → 2 H+ + CMP + psai15  (cytosol)
   Genes: Pseudomonas_E_iridis_S13_bc10__testmultiplegenomes.RAST.CDS.1553 or Pseudomonas_E_iridis_S13_bc10__testmultiplegenomes.RAST.CDS.5496

216. anteisopentadecanoyl phosphatidylserine decarboxylase (R_rxn10236), EC 4.1.1.65
   2 H+ + psai15 → CO2 + peai15  (cytosol)
   Genes: Pseudomonas_E_iridis_S13_bc10__testmultiplegenomes.RAST.CDS.3954

217. isohexadecanoyl CDPdiacylglycerol serine O phosphatidyltransferase (R_rxn10231), EC 2.7.8.8
   L-Serine + cdpdihdecg → 2 H+ + CMP + psi16  (cytosol)
   Genes: Pseudomonas_E_iridis_S13_bc10__testmultiplegenomes.RAST.CDS.1553 or Pseudomonas_E_iridis_S13_bc10__testmultiplegenomes.RAST.CDS.5496

218. isohexadecanoyl phosphatidylserine decarboxylase (R_rxn10237), EC 4.1.1.65
   2 H+ + psi16 → CO2 + pei16  (cytosol)
   Genes: Pseudomonas_E_iridis_S13_bc10__testmultiplegenomes.RAST.CDS.3954

219. CDP diacylglycerol synthetase n C14 0 (R_rxn08307), EC 2.7.7.41
   CTP + 1,2-ditetradecanoyl-sn-glycerol 3-phosphate → H+ + Diphosphate + CDP-1,2-ditetradecanoylglycerol  (cytosol)
   Genes: Pseudomonas_E_iridis_S13_bc10__testmultiplegenomes.RAST.CDS.3332

220. myristoyl CoA hydrolase (R_rxn08441), EC 3.1.2.2
   H2O + Tetradecanoyl-CoA (n-C14:0CoA) → H+ + CoA + Tetradecanoate (n-C14:0)  (cytosol)
   Genes: Pseudomonas_E_iridis_S13_bc10__testmultiplegenomes.RAST.CDS.5361

221. RXN0 6973c (R_rxn05737), EC 1.14.14.5
   O2 + Reduced FMN + Taurine → H2O + H+ + FMN + Sulfite + Aminoacetaldehyde  (cytosol)
   Genes: Pseudomonas_E_iridis_S13_bc10__testmultiplegenomes.RAST.CDS.4824

222. aldehyde dehydrogenase aminoacetaldehyde NAD (R_rxn05735)
   H2O + NAD+ + Aminoacetaldehyde → 2 H+ + NADH + Glycine  (cytosol)
   Genes: Pseudomonas_E_iridis_S13_bc10__testmultiplegenomes.RAST.CDS.4892 or Pseudomonas_E_iridis_S13_bc10__testmultiplegenomes.RAST.CDS.1137 or Pseudomonas_E_iridis_S13_bc10__testmultiplegenomes.RAST.CDS.5273 or Pseudomonas_E_iridis_S13_bc10__testmultiplegenomes.RAST.CDS.4705

223. methionyl aminopeptidase (R_rxn12634)
   H2O + L glycinylglutamate ⇌ L-Glutamate + Glycine  (cytosol)
   Genes: (Pseudomonas_E_iridis_S13_bc10__testmultiplegenomes.RAST.CDS.1126 or Pseudomonas_E_iridis_S13_bc10__testmultiplegenomes.RAST.CDS.3339) or Pseudomonas_E_iridis_S13_bc10__testmultiplegenomes.RAST.CDS.2012 or Pseudomonas_E_iridis_S13_bc10__testmultiplegenomes.RAST.CDS.3453

224. 10 Formyltetrahydrofolate L glutamate ligase ADP forming (R_rxn01210), EC 6.3.2.12, 6.3.2.17
   ATP + L-Glutamate + 10-Formyltetrahydrofolate → H+ + ADP + Phosphate + 10-Formyltetrahydrofolyl L-glutamate  (cytosol)
   Genes: Pseudomonas_E_iridis_S13_bc10__testmultiplegenomes.RAST.CDS.2519 and Pseudomonas_E_iridis_S13_bc10__testmultiplegenomes.RAST.CDS.2519

225. gamma glutamyltranspeptidase family protein (R_rxn02792), EC 2.3.2.2
   H+ + L-Glutamate + L-3-Cyanoalanine → H2O + CO2 + Gamma-Glutamyl-3-aminopropiononitrile  (cytosol)
   Genes: Pseudomonas_E_iridis_S13_bc10__testmultiplegenomes.RAST.CDS.924 or Pseudomonas_E_iridis_S13_bc10__testmultiplegenomes.RAST.CDS.5515

226. methionyl aminopeptidase (R_rxn12640)
   H2O + alaglu ⇌ L-Glutamate + L-Alanine  (cytosol)
   Genes: (Pseudomonas_E_iridis_S13_bc10__testmultiplegenomes.RAST.CDS.3339 or Pseudomonas_E_iridis_S13_bc10__testmultiplegenomes.RAST.CDS.1126) or Pseudomonas_E_iridis_S13_bc10__testmultiplegenomes.RAST.CDS.2012 or Pseudomonas_E_iridis_S13_bc10__testmultiplegenomes.RAST.CDS.3453

227. RXN0 6975c (R_rxn12633), EC 3.4.13.18
   H2O + alaasp ⇌ L-Alanine + L-Aspartate  (cytosol)
   Genes: (Pseudomonas_E_iridis_S13_bc10__testmultiplegenomes.RAST.CDS.3339 or Pseudomonas_E_iridis_S13_bc10__testmultiplegenomes.RAST.CDS.1126) or Pseudomonas_E_iridis_S13_bc10__testmultiplegenomes.RAST.CDS.2012 or Pseudomonas_E_iridis_S13_bc10__testmultiplegenomes.RAST.CDS.3453

228. methionyl aminopeptidase (R_rxn12636)
   H2O + H+ + metala ⇌ L-Methionine + L-Alanine  (cytosol)
   Genes: (Pseudomonas_E_iridis_S13_bc10__testmultiplegenomes.RAST.CDS.3339 or Pseudomonas_E_iridis_S13_bc10__testmultiplegenomes.RAST.CDS.1126) or Pseudomonas_E_iridis_S13_bc10__testmultiplegenomes.RAST.CDS.2012 or Pseudomonas_E_iridis_S13_bc10__testmultiplegenomes.RAST.CDS.3453

229. RXN0 6976c (R_rxn12639), EC 3.4.13.18
   H2O + alagln ⇌ L-Glutamine + L-Alanine  (cytosol)
   Genes: (Pseudomonas_E_iridis_S13_bc10__testmultiplegenomes.RAST.CDS.1126 or Pseudomonas_E_iridis_S13_bc10__testmultiplegenomes.RAST.CDS.3339) or Pseudomonas_E_iridis_S13_bc10__testmultiplegenomes.RAST.CDS.2012 or Pseudomonas_E_iridis_S13_bc10__testmultiplegenomes.RAST.CDS.3453

230. RXN0 6977c (R_rxn12641), EC 3.4.13.18
   H2O + L-alanylglycine ⇌ L-Alanine + Glycine  (cytosol)
   Genes: (Pseudomonas_E_iridis_S13_bc10__testmultiplegenomes.RAST.CDS.3339 or Pseudomonas_E_iridis_S13_bc10__testmultiplegenomes.RAST.CDS.1126) or Pseudomonas_E_iridis_S13_bc10__testmultiplegenomes.RAST.CDS.2012 or Pseudomonas_E_iridis_S13_bc10__testmultiplegenomes.RAST.CDS.3453

231. RXN0 6978c (R_rxn12642), EC 3.4.13.18
   H2O + L alaninylhistidine ⇌ L-Alanine + L-Histidine  (cytosol)
   Genes: (Pseudomonas_E_iridis_S13_bc10__testmultiplegenomes.RAST.CDS.1126 or Pseudomonas_E_iridis_S13_bc10__testmultiplegenomes.RAST.CDS.3339) or Pseudomonas_E_iridis_S13_bc10__testmultiplegenomes.RAST.CDS.2012 or Pseudomonas_E_iridis_S13_bc10__testmultiplegenomes.RAST.CDS.3453

232. methionyl aminopeptidase (R_rxn12644)
   H2O + L alaninylthreonine ⇌ L-Alanine + L-Threonine  (cytosol)
   Genes: (Pseudomonas_E_iridis_S13_bc10__testmultiplegenomes.RAST.CDS.1126 or Pseudomonas_E_iridis_S13_bc10__testmultiplegenomes.RAST.CDS.3339) or Pseudomonas_E_iridis_S13_bc10__testmultiplegenomes.RAST.CDS.2012 or Pseudomonas_E_iridis_S13_bc10__testmultiplegenomes.RAST.CDS.3453

233. RXN0 6974c (R_rxn12635), EC 3.4.13.18
   H2O + L Glycinylmethionine ⇌ L-Methionine + Glycine  (cytosol)
   Genes: (Pseudomonas_E_iridis_S13_bc10__testmultiplegenomes.RAST.CDS.3339 or Pseudomonas_E_iridis_S13_bc10__testmultiplegenomes.RAST.CDS.1126) or Pseudomonas_E_iridis_S13_bc10__testmultiplegenomes.RAST.CDS.2012 or Pseudomonas_E_iridis_S13_bc10__testmultiplegenomes.RAST.CDS.3453

234. RXN0 6987c (R_rxn12637), EC 3.4.13.18
   H2O + glyasp ⇌ L-Aspartate + Glycine  (cytosol)
   Genes: (Pseudomonas_E_iridis_S13_bc10__testmultiplegenomes.RAST.CDS.1126 or Pseudomonas_E_iridis_S13_bc10__testmultiplegenomes.RAST.CDS.3339) or Pseudomonas_E_iridis_S13_bc10__testmultiplegenomes.RAST.CDS.2012 or Pseudomonas_E_iridis_S13_bc10__testmultiplegenomes.RAST.CDS.3453

235. methionyl aminopeptidase (R_rxn12645)
   H2O + glyasn ⇌ Glycine + L-Asparagine  (cytosol)
   Genes: (Pseudomonas_E_iridis_S13_bc10__testmultiplegenomes.RAST.CDS.3339 or Pseudomonas_E_iridis_S13_bc10__testmultiplegenomes.RAST.CDS.1126) or Pseudomonas_E_iridis_S13_bc10__testmultiplegenomes.RAST.CDS.2012 or Pseudomonas_E_iridis_S13_bc10__testmultiplegenomes.RAST.CDS.3453

236. RXN0 6983c (R_rxn12646), EC 3.4.13.18
   H2O + L glycinylglutamine ⇌ L-Glutamine + Glycine  (cytosol)
   Genes: (Pseudomonas_E_iridis_S13_bc10__testmultiplegenomes.RAST.CDS.3339 or Pseudomonas_E_iridis_S13_bc10__testmultiplegenomes.RAST.CDS.1126) or Pseudomonas_E_iridis_S13_bc10__testmultiplegenomes.RAST.CDS.2012 or Pseudomonas_E_iridis_S13_bc10__testmultiplegenomes.RAST.CDS.3453

237. Gly Cys aminopeptidase (R_rxn12844), EC 3.4.11.2
   H2O + glycys ⇌ Glycine + L-Cysteine  (cytosol)
   Genes: (Pseudomonas_E_iridis_S13_bc10__testmultiplegenomes.RAST.CDS.1126 or Pseudomonas_E_iridis_S13_bc10__testmultiplegenomes.RAST.CDS.3339) or Pseudomonas_E_iridis_S13_bc10__testmultiplegenomes.RAST.CDS.2012 or Pseudomonas_E_iridis_S13_bc10__testmultiplegenomes.RAST.CDS.3453

238. Gly Leu aminopeptidase (R_rxn12845), EC 3.4.11.2
   H2O + Glycylleucine ⇌ Glycine + L-Leucine  (cytosol)
   Genes: (Pseudomonas_E_iridis_S13_bc10__testmultiplegenomes.RAST.CDS.3339 or Pseudomonas_E_iridis_S13_bc10__testmultiplegenomes.RAST.CDS.1126) or Pseudomonas_E_iridis_S13_bc10__testmultiplegenomes.RAST.CDS.2012 or Pseudomonas_E_iridis_S13_bc10__testmultiplegenomes.RAST.CDS.3453

239. Gly Phe aminopeptidase (R_rxn12846), EC 3.4.11.2
   H2O + Glycylphenylalanine ⇌ Glycine + L-Phenylalanine  (cytosol)
   Genes: (Pseudomonas_E_iridis_S13_bc10__testmultiplegenomes.RAST.CDS.1126 or Pseudomonas_E_iridis_S13_bc10__testmultiplegenomes.RAST.CDS.3339) or Pseudomonas_E_iridis_S13_bc10__testmultiplegenomes.RAST.CDS.2012 or Pseudomonas_E_iridis_S13_bc10__testmultiplegenomes.RAST.CDS.3453